A KEGG organism pathway
Organism: Moraxella sp. DOX410 (Prokaryotes > Bacteria > other Gammaproteobacteria > Moraxella)
Projected from a reference pathway through KEGG orthologs, so not all of it need apply to this organism.
Only part of this genome's gene assignments is listed here.

## Genes
ligA (RNZ41_03420): DNA ligase (NAD+) [K01972; EC 6.5.1.2]
dnaE (RNZ41_04450): DNA polymerase III subunit alpha [K02337; EC 2.7.7.7]
dnaN (RNZ41_10740): DNA polymerase III subunit beta [K02338; EC 2.7.7.7]
RNZ41_10415: DNA polymerase III subunit chi [K02339; EC 2.7.7.7]
holA (RNZ41_03450): DNA polymerase III subunit delta [K02340; EC 2.7.7.7]
dnaX (RNZ41_08325): DNA polymerase III subunit gamma/tau [K02343; EC 2.7.7.7]
ssb (RNZ41_08615): single-strand DNA-binding protein [K03111]
mutS (RNZ41_02525): DNA mismatch repair protein MutS [K03555]
mutL (RNZ41_07255): DNA mismatch repair protein MutL [K03572]
xseA (RNZ41_05035): exodeoxyribonuclease VII large subunit [K03601; EC 3.1.11.6]
recJ (RNZ41_04045): single-stranded-DNA-specific exonuclease [K07462; EC 3.1.-.-]
dnaQ (RNZ41_07145): ribonuclease HI / DNA polymerase III subunit epsilon [K14159; EC 3.1.26.4, 2.7.7.7]

The pathway described above: Mismatch repair - Moraxella sp. DOX410
KEGG pathway mow03430
Class: Genetic Information Processing > Replication and repair

DNA mismatch repair (MMR) is a highly conserved biological pathway that plays a key role in maintaining genomic stability. MMR corrects DNA mismatches generated during DNA replication, thereby preventing mutations from becoming permanent in dividing cells. MMR also suppresses homologous recombination and was recently shown to play a role in DNA damage signaling. Defects in MMR are associated with genome-wide instability, predisposition to certain types of cancer including HNPCC, resistance to certain chemotherapeutic agents, and abnormalities in meiosis and sterility in mammalian systems. The Escherichia coli MMR pathway has been extensively studied and is well characterized. In E. coli, the mismatch-activated MutS-MutL-ATP complex licenses MutH to incise the nearest unmethylated GATC sequence. UvrD and an exonuclease generate a gap. This gap is filled by pol III and DNA ligase. The GATC sites are then methylated by Dam. Several human MMR proteins have been identified based on their homology to E. coli MMR proteins. These include human homologs of MutS and MutL. Although E. coli MutS and MutL proteins are homodimers, human MutS and MutL homologs are heterodimers. The role of hemimethylated dGATC sites as a signal for strand discrimination is not conserved from E. coli to human. Human MMR is presumed to be nick-directed in vivo, and is thought to discriminate daughter and template strands using a strand-specific nick.
